One subsystem of Result_T_maritima_iTZ479 (ankueken/SCC), a genome-scale metabolic model of Thermotoga maritima MSB8: 19 reactions and 14 genes.

- N6-(1,2-Dicarboxyethyl)-AMP -> AMP + Fumarate in the cytosol. adenylsuccinate lyase (EC 4.3.2.2), encoded by TM_1095.
- AMP + Fumarate -> N6-(1,2-Dicarboxyethyl)-AMP in the cytosol. adenylsuccinate lyase (EC 4.3.2.2), encoded by TM_1095.
- 5-Amino-1-(5-Phospho-D-ribosyl)imidazole-4-carboxamide + Fumarate -> (S)-2-[5-Amino-1-(5-phospho-D-ribosyl)imidazole-4-carboxamido]succinate in the cytosol. adenylosuccinate lyase (EC 4.3.2.2), encoded by TM_1095.
- (S)-2-[5-Amino-1-(5-phospho-D-ribosyl)imidazole-4-carboxamido]succinate -> 5-Amino-1-(5-Phospho-D-ribosyl)imidazole-4-carboxamide + Fumarate in the cytosol. adenylosuccinate lyase (EC 4.3.2.2), encoded by TM_1095.
- 10-Formyltetrahydrofolate + 5-Amino-1-(5-Phospho-D-ribosyl)imidazole-4-carboxamide -> 5-Formamido-1-(5-phospho-D-ribosyl)imidazole-4-carboxamide + 5,6,7,8-Tetrahydrofolate in the cytosol. phosphoribosylaminoimidazolecarboxamide formyltransferase, encoded by TM_1249.
- 5-Formamido-1-(5-phospho-D-ribosyl)imidazole-4-carboxamide -> H2O + IMP in the cytosol. IMP cyclohydrolase (EC 2.1.2.3, 3.5.4.10), encoded by TM_1249.
- L-Aspartate + GTP + IMP -> N6-(1,2-Dicarboxyethyl)-AMP + GDP + 2 H+ + Phosphate in the cytosol. adenylosuccinate synthase (EC 6.3.4.4), encoded by TM_1096.
- H2O + IMP -> 5-Formamido-1-(5-phospho-D-ribosyl)imidazole-4-carboxamide in the cytosol. IMP cyclohydrolase (EC 2.1.2.3, 3.5.4.10), encoded by TM_1249.
- (S)-2-[5-Amino-1-(5-phospho-D-ribosyl)imidazole-4-carboxamido]succinate + ADP + H+ + Phosphate -> 5-amino-1-(5-phospho-D-ribosyl)imidazole-4-carboxylate + L-Aspartate + ATP in the cytosol. phosphoribosylaminoimidazolesuccinocarboxamide synthase, encoded by TM_1243.
- 5-amino-1-(5-phospho-D-ribosyl)imidazole-4-carboxylate + H+ -> 5-amino-1-(5-phospho-D-ribosyl)imidazole + CO2 in the cytosol. phosphoribosylaminoimidazole carboxylase (EC 4.1.1.21), encoded by TM_0446 and TM_0447.
- 5-amino-1-(5-phospho-D-ribosyl)imidazole + CO2 -> 5-amino-1-(5-phospho-D-ribosyl)imidazole-4-carboxylate + H+ in the cytosol. phosphoribosylaminoimidazole carboxylase (EC 4.1.1.21), encoded by TM_0446 and TM_0447.
- 5-amino-1-(5-phospho-D-ribosyl)imidazole-4-carboxylate + L-Aspartate + ATP -> (S)-2-[5-Amino-1-(5-phospho-D-ribosyl)imidazole-4-carboxamido]succinate + ADP + H+ + Phosphate in the cytosol. phosphoribosylaminoimidazolesuccinocarboxamide synthase, encoded by TM_1243.
- 10-Formyltetrahydrofolate + N1-(5-Phospho-D-ribosyl)glycinamide -> N2-Formyl-N1-(5-phospho-D-ribosyl)glycinamide + H+ + 5,6,7,8-Tetrahydrofolate in the cytosol. phosphoribosylglycinamide formyltransferase, irreversible, encoded by TM_1248.
- ATP + N2-Formyl-N1-(5-phospho-D-ribosyl)glycinamide + L-Glutamine + H2O -> ADP + 2-(Formamido)-N1-(5-phospho-D-ribosyl)acetamidine + L-Glutamate + H+ + Phosphate in the cytosol. phosphoribosylformylglycinamidine synthase (EC 6.3.5.3), encoded by TM_1246 and TM_1245 and TM_1244.
- ATP + 2-(Formamido)-N1-(5-phospho-D-ribosyl)acetamidine -> ADP + 5-amino-1-(5-phospho-D-ribosyl)imidazole + 2 H+ + Phosphate in the cytosol. phosphoribosylaminoimidazole synthase (EC 6.3.3.1), encoded by TM_1251.
- L-Glutamine + H2O + 5-Phospho-alpha-D-ribose 1-diphosphate -> L-Glutamate + Diphosphate + 5-Phospho-beta-D-ribosylamine in the cytosol. glutamine phosphoribosyldiphosphate amidotransferase (EC 2.4.2.14), encoded by TM_1247.
- ATP + Glycine + 5-Phospho-beta-D-ribosylamine -> ADP + N1-(5-Phospho-D-ribosyl)glycinamide + H+ + Phosphate in the cytosol. phosphoribosylglycinamide synthetase, encoded by TM_1250.
- ATP + alpha-D-Ribose 5-phosphate -> AMP + H+ + 5-Phospho-alpha-D-ribose 1-diphosphate in the cytosol. phosphoribosylpyrophosphate synthetase (EC 2.7.6.1), encoded by TM_1628.
- AMP + H+ + 5-Phospho-alpha-D-ribose 1-diphosphate -> ATP + alpha-D-Ribose 5-phosphate in the cytosol. phosphoribosylpyrophosphate synthetase (EC 2.7.6.1), encoded by TM_1628.

Genes: TM_1095, TM_1096, TM_1249, TM_0446, TM_0447, TM_1248, TM_1247, TM_1250, TM_1251, TM_1243, TM_1246, TM_1245, TM_1244, TM_1628

Subsystem: Purine Biosynthesis